Histidine metabolism in Blastochloris viridis
Subsystem of KBase model GCF_001402875.1, a genome-scale metabolic model of Blastochloris viridis. It holds 13 reactions and 15 genes.
The model file names no subsystems; reactions are grouped by the subsystem or pathway that their identifiers have in BiGG, VMH, KEGG or MetaCyc, so a group may be only a fragment of its pathway.

1. 5-Amino-2-oxopentanoate:2-oxoglutarate aminotransferase, EC 2.6.1.9
   2-Oxoglutarate + L-histidinol-phosphate <=> L-Glutamate + imidazole acetol-phosphate  (cytosol)
   Genes: BVIR_RS00770

2. N-Formyl-L-glutamate amidohydrolase, EC 3.5.1.68
   H2O + N-Formyl-L-glutamate <=> L-Glutamate + Formate  (cytosol)
   Genes: BVIR_RS12410

3. N-Formimino-L-glutamate iminohydrolase, EC 3.5.3.13
   H2O + N-Formimino-L-glutamate <=> NH3 + N-Formyl-L-glutamate  (cytosol)
   Genes: BVIR_RS01010

4. 1-(5-phospho-D-ribosyl)-ATP:diphosphate phospho-alpha-D-ribosyl-transferase, EC 2.4.2.17
   ATP + PRPP => PPi + H+ + Phosphoribosyl-ATP  (cytosol)
   Genes: BVIR_RS02100 or BVIR_RS02105

5. Phosphoribosyl-ATP pyrophosphohydrolase, EC 3.6.1.31
   H2O + Phosphoribosyl-ATP => PPi + 2 H+ + Phosphoribosyl-AMP  (cytosol)
   Genes: BVIR_RS15915 and BVIR_RS08655

6. 1-(5-phospho-D-ribosyl)-AMP 1,6-hydrolase, EC 3.5.4.19
   H2O + Phosphoribosyl-AMP <=> phosphoribosylformiminoaicar-phosphate  (cytosol)
   Genes: BVIR_RS15915 and BVIR_RS08655

7. N-(5'-Phospho-D-ribosylformimino)-5-amino-1- (5''-phospho-D-ribosyl)-4-imidazolecarboxamide ketol-isomerase, EC 5.3.1.16
   H+ + phosphoribosylformiminoaicar-phosphate <=> phosphoribulosylformimino-AICAR-phosphate  (cytosol)
   Genes: BVIR_RS15925

8. Imidazole-glycerol-3-phosphate synthase, EC 2.4.2.-, 4.1.3.-, 4.3.2.10
   L-Glutamine + phosphoribulosylformimino-AICAR-phosphate => L-Glutamate + 2 H+ + D-erythro-imidazol-glycerol-phosphate + AICAR  (cytosol)
   Genes: BVIR_RS15920 and BVIR_RS15930

9. D-erythro-1-(Imidazol-4-yl)glycerol 3-phosphate hydro-lyase, EC 4.2.1.19
   D-erythro-imidazol-glycerol-phosphate => H2O + imidazole acetol-phosphate  (cytosol)
   Genes: BVIR_RS15940

10. L-Histidinol-phosphate phosphohydrolase, EC 3.1.3.15
   H2O + L-histidinol-phosphate => Phosphate + L-Histidinol  (cytosol)
   Genes: BVIR_RS12455

11. L-Histidinol:NAD+ oxidoreductase, EC 1.1.1.23
   NAD + L-Histidinol <=> NADH + H+ + L-Histidinal  (cytosol)
   Genes: BVIR_RS03620

12. L-Histidinal:NAD+ oxidoreductase, EC 1.1.1.23
   H2O + NAD + L-Histidinal => NADH + 2 H+ + L-Histidine  (cytosol)
   Genes: BVIR_RS03620

13. Imidazole acetaldehyde:NAD+ oxidoreductase, EC 1.2.1.3
   H2O + NAD + Imidazole acetaldehyde => NADH + 2 H+ + 4-Imidazoleacetate  (cytosol)
   Genes: BVIR_RS05510 and BVIR_RS09555